Methionine Metabolism in an organism or community that the file does not name
Subsystem of 700447 (SBRG/Pseudomonas_putida_GEMs), a genome-scale metabolic model of an organism or community that the file does not name. It holds 13 reactions and 16 genes.
The model file names no subsystems; reactions are grouped by the subsystem or pathway that their identifiers have in BiGG, VMH, KEGG or MetaCyc, so a group may be only a fragment of its pathway.

reaction | equation | compartment | EC | gene rule | PMID
CYSTL: cystathionine b lyase | L-Cystathionine + H2O => L-Homocysteine + Ammonium + Pyruvate | cytosol | 4.4.1.8 | - | -
METS: methionine synthase | 5-Methyltetrahydrofolate + L-Homocysteine => H+ + L-Methionine + 5,6,7,8-Tetrahydrofolate | cytosol | 2.1.1.13 | PP_2698 or PP_2375 | -
METAT: methionine adenosyltransferase | ATP + H2O + L-Methionine => S-Adenosyl-L-methionine + Phosphate + Diphosphate | cytosol | 2.5.1.6 | PP_4967 | -
METOX1s: methionine oxidation spontaneous | Hydrogen peroxide + L-Methionine => H2O + L-Methionine Sulfoxide | cytosol | - | PP_s0001 | -
METSOXR1: L methionine S oxide reductase | L-Methionine Sulfoxide + Reduced thioredoxin => H2O + L-Methionine + Oxidized thioredoxin | cytosol | 1.8.4.5 | ((PP_0336 or PP_1877) and PP_5069) or ((PP_0336 or PP_1877) and PP_5215) or ((PP_0336 or PP_1877) and PP_0510) | -
METOX2s: methionine oxidation 2 spontaneous | Hydrogen peroxide + L-Methionine => H2O + L-methionine-R-sulfoxide | cytosol | - | PP_s0001 | -
METSOXR2: L methionine R sulfoxide reductase | L-methionine-R-sulfoxide + Reduced thioredoxin => H2O + L-Methionine + Oxidized thioredoxin | cytosol | 1.8.4.14 | ((PP_0336 or PP_1877) and PP_5069) or ((PP_0336 or PP_1877) and PP_5215) or ((PP_0336 or PP_1877) and PP_0510) | -
METNA: L-amino acid N-acyltransferase | Acetyl-CoA + L-Methionine <=> N-Acetylmethionine + Coenzyme A + H+ | cytosol | - | PP_4846 | -
HSERTA: homoserine O trans acetylase | Acetyl-CoA + L-Homoserine <=> O Acetyl L homoserine + Coenzyme A | cytosol | 2.3.1.31 | PP_5097 and PP_5098 | -
AHSERL2: O acetylhomoserine thiol lyase | O Acetyl L homoserine + Hydrogen sulfide => Acetate + H+ + L-Homocysteine | cytosol | 4.2.99.8 | PP_2001 | -
AHCi: Adenosylhomocysteinase | S-Adenosyl-L-homocysteine + H2O => Adenosine + L-Homocysteine | cytosol | 3.3.1.1 | 31800_04733 | -
CBL: Cystathionine beta-lyase | L-Cystathionine + H2O => L-Homocysteine + Ammonium + Pyruvate | chloroplast | 4.4.1.8 | 31800_02781 | -
AHCYSNS: S-adenosylhomocysteine nucleosidase | S-Adenosyl-L-homocysteine + H2O => Adenine + S-Ribosyl-L-homocysteine | cytosol | 3.2.2.9 | 12633_02768 | -

Genes: PP_2001, PP_5097, PP_5098, PP_4967, PP_s0001, PP_2698, PP_2375, PP_0336, PP_1877, PP_5069, PP_5215, PP_0510, PP_4846, 31800_04733, 31800_02781, 12633_02768